One subsystem of EMBL GEMs Streptomyces gilvigriseus MUSC 26, a genome-scale metabolic model of Streptomyces gilvigriseus MUSC 26: 4 reactions and 3 genes.
The model file names no subsystems; reactions are grouped by the subsystem or pathway that their identifiers have in BiGG, VMH, KEGG or MetaCyc, so a group may be only a fragment of its pathway.

- DAMP + DATP <=> 2 DADP in the cytosol. Adenylate kinase (d form), encoded by WP_071654798.1.
- CMP + CTP <=> 2 CDP in the cytosol. Adenylate kinase, no gene assigned.
- CTP + DCMP <=> CDP + DCDP in the cytosol. Adenylate kinase, no gene assigned.
- ATP + H+ + Sulfate => Adenosine 5'-phosphosulfate + Diphosphate in the cytosol. Sulfate adenylyltransferase (EC 2.7.7.4), encoded by WP_071658560.1 and WP_079170298.1.

Genes: WP_071654798.1, WP_071658560.1, WP_079170298.1

Subsystem: Nucleotides